EMBL GEMs Blautia obeum 2789STDY5608838: genome-scale metabolic model of Blautia obeum 2789STDY5608838
Built automatically with CarveMe from the RefSeq genome (Machado et al. 2018, PMID 30192979).

The model has 1269 reactions, 953 metabolites and 623 genes. Metabolites by compartment: cytosol 679, extracellular space 139, periplasm 135.
The model file names no subsystems; reactions are grouped by the subsystem or pathway that their identifiers have in BiGG, VMH, KEGG or MetaCyc, so a group may be only a fragment of its pathway.

Subsystems (reactions, genes):
- Exchange and demand reactions: 140, 0
- Cell Envelope Biosynthesis: 110, 36
- Glycerophospholipid metabolism: 109, 16
- Cofactor and Prosthetic Group Biosynthesis: 107, 79
- Alternate Carbon Metabolism: 94, 83
- Transport, Inner Membrane: 91, 29
- Nucleotide Salvage Pathway: 79, 45
- Transport: 67, 79
- Transport, Outer Membrane Porin: 60, 1
- Transport, extracellular: 36, 15
- Inorganic Ion Transport and Metabolism: 24, 15
- Arginine and proline metabolism: 23, 18
- Purine and Pyrimidine Biosynthesis: 22, 26
- Glycolysis / Gluconeogenesis: 21, 31
- Tyrosine, Tryptophan, and Phenylalanine Metabolism: 21, 22
- Valine, leucine, and isoleucine metabolism: 15, 14
- Cysteine Metabolism: 12, 11
- Methionine Metabolism: 11, 9
- Threonine and Lysine Metabolism: 11, 15
- Reactions with no subsystem: 10, 9
- Histidine metabolism: 10, 13
- Citric Acid Cycle: 9, 11
- Folate Metabolism: 9, 8
- Pentose phosphate pathway: 9, 8
- Pyruvate metabolism: 8, 14
- Transport, Outer Membrane: 7, 1
- Alanine and Aspartate Metabolism: 6, 5
- Glycine and Serine Metabolism: 6, 9
- Methylglyoxal Metabolism: 5, 9
- Amino Acid Metabolism: 5, 5
- Amino acids and related molecules: 5, 4
- Energy Metabolism: 5, 7
- Anaplerotic Reactions: 5, 4
- NAD Metabolism: 5, 4
- Membrane Lipid Metabolism: 4, 8
- Carbohydrates and related molecules: 4, 5
- Nitrogen metabolism: 4, 4
- Wood Ljungadhl Pathway: 4, 12
- Vitamins and Cofactor Biosynthesis: 4, 4
- Fatty Acid Metabolism: 4, 0
- Xylan Metabolism: 4, 2
- Glutamate metabolism: 4, 5
- Lysine biosynthesis: 3, 1
- Sulfur metabolism: 3, 0
- Starch and sucrose metabolism: 3, 5
- Fructose and mannose metabolism: 3, 2
- Mannan Metabolism: 3, 1
- Propanoate metabolism: 2, 1
- Nucleotide Metabolism: 2, 2
- Nucleotides: 2, 3
- Glycerolipid metabolism: 2, 2
- Tryptophan metabolism: 2, 2
- Oxidative Phosphorylation: 2, 5
- Pyrimidine metabolism: 2, 2
- Folate biosynthesis: 2, 2
- Riboflavin metabolism: 2, 2
- Polyprenyl Metabolism: 2, 1
- Galactose metabolism: 2, 2
- Glucan Metabolism: 2, 2
- Glycine, serine, alanine, and threonine metabolism: 2, 2
- Central Metabolism: 2, 2
- Biomass and maintenance functions: 2, 3
- Respiration: 2, 3
- Ubiquinone and other terpenoid-quinone biosynthesis: 1, 1
- Pentose and glucuronate interconversions: 1, 1
- Thiamine metabolism: 1, 1
- Phenylalanine, tyrosine and tryptophan biosynthesis: 1, 2
- ATP-driven transport: 1, 3
- Alternate Carbon and Nitrogen source, Amines and Polyamines Metabolism: 1, 0
- Coenzymes and prosthetic groups: 1, 1
- Cellulose Metabolism: 1, 1
- Other Amino Acid Metabolism: 1, 1
- Purine metabolism: 1, 0
- Putative Transporters: 1, 0
- Glyoxylate Metabolism: 1, 1
- Glutathione metabolism: 1, 0
- Nitrite metabolism: 1, 1
- Butanoate metabolism: 1, 0
- Citrate cycle (TCA cycle): 1, 0
- Murein Recycling: 1, 1
- Laminarine Metabolism: 1, 2
- Photosynthesis: 1, 2
- Inositol phosphate metabolism: 1, 0
- 1 2 Propanediol Catabolism: 1, 1
- Nicotinate and nicotinamide metabolism: 1, 1
- Nitrate Reduction Pathway: 1, 0
- Photorespiration/Glyoxylate Degredation: 1, 1
- TCA cycle: 1, 2
- Nucleotides and nucleic acids: 1, 1
- Raffinose Metabolism: 1, 4
- Alternate Carbon source: 1, 2
- Secondary transporters: 1, 1
- Oxidoreduction of electron transfer metabolites: 1, 0
- Lipopolysaccharide biosynthesis: 1, 1
- Cofactor and Prosthetic Group Metabolism: 1, 3
- UREA CYCLE: 1, 6

Biomass reaction Biomass reaction: 0.000215957 10-Formyltetrahydrofolate + 0.497466 L-Alanine + 0.000215957 S-Adenosyl-L-methionine + 0.286451 L-Arginine + 0.233442 L-Asparagine + 0.233442 L-Aspartate + 52.4155 ATP + 0.00504062 Calcium + 0.00504062 Chloride + 0.000557809 Coenzyme A + 9.68419e-05 Co2+ + 0.129292 CTP + 0.000686609 Cu2+ + 0.0886878 L-Cysteine + 0.0253397 DATP + 0.0261638 DCTP + 0.0261638 DGTP + 0.0253397 DTTP + 0.000215957 Flavin adenine dinucleotide oxidized + 0.00650293 Fe2+ + 0.00756142 Fe3+ + 0.254849 L-Glutamine + 0.254849 L-Glutamate + 0.59329 Glycine + 0.208303 GTP + 47.0666 H2O + 0.0917461 L-Histidine + 0.281354 L-Isoleucine + 0.189029 Potassium + 0.436303 L-Leucine + 0.332324 L-Lysine + 0.148832 L-Methionine + 0.00840103 Magnesium + 0.000215957 5,10-Methylenetetrahydrofolate + 0.000669178 Mn2+ + 9.68419e-05 Menaquinol 8 + 0.00177318 Nicotinamide adenine dinucleotide + 0.000432883 Nicotinamide adenine dinucleotide phosphate + 0.179414 L-Phenylalanine + 0.214074 L-Proline + 0.000215957 Pyridoxal 5'-phosphate + 0.000215957 Riboflavin + 0.208977 L-Serine + 0.004201 Sulfate + 0.000215957 5,6,7,8-Tetrahydrofolate + 0.000215957 Thiamine diphosphate + 0.245675 L-Threonine + 0.0550478 L-Tryptophan + 0.133541 L-Tyrosine + 0.0968419 Undecaprenyl-diphospho-N-acetylmuramoyl-(N-acetylglucosamine)-L-ala-D-glu-meso-2,6-diaminopimeloyl-D-ala-D-ala + 0.139553 UTP + 0.409798 L-Valine + 0.000330231 Zinc => 52.2462 ADP + 52.2462 H+ + 52.242 Phosphate + 0.749462 Diphosphate